One subsystem of Pantoea.dispersa_15_model (LanCong07/maize), a genome-scale metabolic model of Pantoea dispersa: 4 reactions.
The model file names no subsystems; reactions are grouped by the subsystem or pathway that their identifiers have in BiGG, VMH, KEGG or MetaCyc, so a group may be only a fragment of its pathway.

reaction | equation | compartment | EC | gene rule | PMID
Beta-glucosidase | Cellobiose + H2O <-> 2 D-Glucose | cytosol | 3.2.1.21, 3.2.1.74 | - | -
RXN-12960 | ATP + Maltose <-> ADP + H+ + Alpha-maltose 1-phosphate | cytosol | - | - | -
Maltosyltransferase  4 units specific | 2 Alpha-maltose 1-phosphate -> Glycogen 4 units linear glucan + 2 Phosphate | cytosol | - | - | -
Glycogen phosphorylase  4 units | Glycogen 4 units linear glucan + 4 Phosphate -> 4 D-Glucose 1-phosphate | cytosol | - | - | -

Subsystem: Starch and sucrose metabolism